Fatty acid biosynthesis in Campylobacter jejuni subsp. jejuni serotype O:6 (strain 81116 / NCTC 11828)
Subsystem of Path2Models BMID000000141953, a genome-scale metabolic model of Campylobacter jejuni subsp. jejuni serotype O:6 (strain 81116 / NCTC 11828). It holds 42 reactions and 10 genes.
The model assigns no subsystems; reactions are grouped by the KEGG pathway of their KEGG reaction, so a group may be only a fragment of its pathway. Arrows are two-way because the pipeline did not curate directions.

- H(+) + NADH(2-) + (2E)-Octadecenoyl-[acp] <=> Octadecanoyl-[acyl-carrier protein] + NAD(+) in the intracellular. R07765 (EC 1.3.1.93), encoded by C8J_1314.
- H(+) + NADH(2-) + trans-Hexadec-2-enoyl-[acp] <=> NAD(+) + palmitoyl-[acyl-carrier protein] in the intracellular. Hexadecanoyl-[acyl-carrier protein]:malonyl-CoA C-acyltransferase(decarboxylating, oxoacyl- and enoyl-reducing) (EC 1.3.1.9, 2.3.1.86), encoded by C8J_1314.
- CO(2) + 3-Oxostearoyl-[acp] + holo-[acyl-carrier protein] <=> carboxyacetyl-[acyl-carrier protein] + palmitoyl-[acyl-carrier protein] in the intracellular. R07762 (EC 2.3.1.179, 2.3.1.199, 2.3.1.41), encoded by C8J_0417.
- H(+) + trans-Hexadec-2-enoyl-[acp] + NADPH <=> NADP(+) + palmitoyl-[acyl-carrier protein] in the intracellular. Hexadecanoyl-[acyl-carrier protein:malonyl-CoA C-acyltransferase(decarboxylating, oxoacyl- and enoyl-reducing and thioester-hydrolysing) (EC 1.3.1.10, 2.3.1.85), encoded by C8J_1314.
- H(+) + 3-Oxostearoyl-[acp] + NADPH <=> 3-Hydroxyoctadecanoyl-[acp] + NADP(+) in the intracellular. R07763 (EC 1.1.1.100), encoded by C8J_0410.
- H2O + (2E)-Octadecenoyl-[acp] <=> 3-Hydroxyoctadecanoyl-[acp] in the intracellular. R07764 (EC 4.2.1.134), encoded by C8J_0250.
- H(+) + 3-oxopalmitoyl-[acyl-carrier protein] + NADPH <=> (3R)-3-Hydroxypalmitoyl-[acyl-carrier protein] + NADP(+) in the intracellular. (3R)-3-Hydroxypalmitoyl-[acyl-carrier-protein]:NADP+ oxidoreductase (EC 1.1.1.100, 2.3.1.85, 2.3.1.86), encoded by C8J_0410.
- H2O + trans-Hexadec-2-enoyl-[acp] <=> (3R)-3-Hydroxypalmitoyl-[acyl-carrier protein] in the intracellular. (3R)-3-Hydroxypalmitoyl-[acyl-carrier-protein] hydro-lyase (EC 2.3.1.85, 2.3.1.86, 4.2.1.59, 4.2.1.61), encoded by C8J_0250.
- H(+) + 3-Oxotetradecanoyl-[acp] + NADPH <=> (3R)-3-Hydroxytetradecanoyl-[acyl-carrier protein] + NADP(+) in the intracellular. (3R)-3-Hydroxytetradecanoyl-[acyl-carrier-protein]:NADP+ oxidoreductase (EC 1.1.1.100, 2.3.1.85, 2.3.1.86), encoded by C8J_0410.
- H2O + trans-Tetradec-2-enoyl-[acp] <=> (3R)-3-Hydroxytetradecanoyl-[acyl-carrier protein] in the intracellular. (3R)-3-Hydroxypalmitoyl-[acyl-carrier-protein] hydro-lyase (EC 2.3.1.85, 2.3.1.86, 4.2.1.59, 4.2.1.61), encoded by C8J_0250.
- H(+) + 3-Oxododecanoyl-[acp] + NADPH <=> (R)-3-Hydroxydodecanoyl-[acp] + NADP(+) in the intracellular. (3R)-3-Hydroxydodecanoyl-[acyl-carrier-protein]:NADP+ oxidoreductase (EC 1.1.1.100, 2.3.1.85, 2.3.1.86), encoded by C8J_0410.
- H2O + trans-Dodec-2-enoyl-[acp] <=> (R)-3-Hydroxydodecanoyl-[acp] in the intracellular. (3R)-3-Hydroxybutanoyl-[acyl-carrier-protein] hydro-lyase (EC 2.3.1.85, 2.3.1.86, 4.2.1.58, 4.2.1.59, 4.2.1.60, 4.2.1.61), encoded by C8J_0250.
- H(+) + 3-Oxodecanoyl-[acp] + NADPH <=> (3R)-3-Hydroxydecanoyl-[acyl-carrier protein] + NADP(+) in the intracellular. (3R)-3-Hydroxydecanoyl-[acyl-carrier-protein]:NADP+ oxidoreductase (EC 1.1.1.100, 2.3.1.85, 2.3.1.86), encoded by C8J_0410.
- H2O + trans-Dec-2-enoyl-[acp] <=> (3R)-3-Hydroxydecanoyl-[acyl-carrier protein] in the intracellular. (3R)-3-Hydroxybutanoyl-[acyl-carrier-protein] hydro-lyase (EC 2.3.1.85, 2.3.1.86, 4.2.1.58, 4.2.1.59, 4.2.1.60, 4.2.1.61), encoded by C8J_0250.
- H(+) + 3-Oxooctanoyl-[acp] + NADPH <=> (3R)-3-Hydroxyoctanoyl-[acyl-carrier protein] + NADP(+) in the intracellular. (3R)-3-Hydroxyoctanoyl-[acyl-carrier-protein]:NADP+ oxidoreductase (EC 1.1.1.100, 2.3.1.85, 2.3.1.86), encoded by C8J_0410.
- H2O + trans-Oct-2-enoyl-[acp] <=> (3R)-3-Hydroxyoctanoyl-[acyl-carrier protein] in the intracellular. (3R)-3-Hydroxybutanoyl-[acyl-carrier-protein] hydro-lyase (EC 2.3.1.85, 2.3.1.86, 4.2.1.58, 4.2.1.59, 4.2.1.61), encoded by C8J_0250.
- H(+) + 3-Oxohexanoyl-[acp] + NADPH <=> (R)-3-Hydroxyhexanoyl-[acp] + NADP(+) in the intracellular. (3R)-3-Hydroxyhexanoyl-[acyl-carrier-protein]:NADP+ oxidoreductase (EC 1.1.1.100, 2.3.1.85, 2.3.1.86), encoded by C8J_0410.
- H2O + trans-Hex-2-enoyl-[acp] <=> (R)-3-Hydroxyhexanoyl-[acp] in the intracellular. (3R)-3-Hydroxybutanoyl-[acyl-carrier-protein] hydro-lyase (EC 2.3.1.85, 2.3.1.86, 4.2.1.58, 4.2.1.59), encoded by C8J_0250.
- H(+) + acetoacetyl-[acyl-carrier protein] + NADPH <=> NADP(+) + (3R)-3-Hydroxybutanoyl-[acyl-carrier protein] in the intracellular. (3R)-3-Hydroxybutanoyl-[acyl-carrier protein]:NADP+ oxidoreductase (EC 1.1.1.100, 2.3.1.85, 2.3.1.86), encoded by C8J_0410.
- H2O + But-2-enoyl-[acyl-carrier protein] <=> (3R)-3-Hydroxybutanoyl-[acyl-carrier protein] in the intracellular. (3R)-3-Hydroxybutanoyl-[acyl-carrier-protein] hydro-lyase (EC 4.2.1.58, 4.2.1.59), encoded by C8J_0250.
- H(+) + trans-Tetradec-2-enoyl-[acp] + NADPH <=> NADP(+) + myristoyl-[acyl-carrier protein] in the intracellular. Tetradecanoyl-[acyl-carrier protein]:malonyl-CoA C-acyltransferase(decarboxylating, oxoacyl- and enoyl-reducing and thioester-hydrolysing) (EC 1.3.1.10, 2.3.1.85), encoded by C8J_1314.
- CO(2) + 3-oxopalmitoyl-[acyl-carrier protein] + holo-[acyl-carrier protein] <=> carboxyacetyl-[acyl-carrier protein] + myristoyl-[acyl-carrier protein] in the intracellular. Tetradecanoyl-[acyl-carrier protein]:malonyl-[acyl-carrier-protein] C-acyltransferase (decarboxylating) (EC 2.3.1.179, 2.3.1.180, 2.3.1.41, 2.3.1.85, 2.3.1.86), encoded by C8J_0417.
- acetyl-[acyl-carrier protein] + carboxyacetyl-[acyl-carrier protein] <=> acetoacetyl-[acyl-carrier protein] + CO(2) + holo-[acyl-carrier protein] in the intracellular. Acyl-[acyl-carrier-protein]:malonyl-[acyl-carrier-protein] C-acyltransferase (decarboxylating) (EC 2.3.1.179, 2.3.1.180, 2.3.1.41, 2.3.1.85, 2.3.1.86), encoded by C8J_0305 or C8J_0417.
- CoA + acetyl-[acyl-carrier protein] <=> acetyl-CoA(4-) + holo-[acyl-carrier protein] in the intracellular. acetyl-CoA:[acyl-carrier-protein] S-acetyltransferase (EC 2.3.1.179, 2.3.1.180, 2.3.1.38, 2.3.1.41, 2.3.1.85, 2.3.1.86), encoded by C8J_0305.
- CO(2) + 3-Oxotetradecanoyl-[acp] + holo-[acyl-carrier protein] <=> carboxyacetyl-[acyl-carrier protein] + a dodecanoyl-[acp] in the intracellular. dodecanoyl-[acyl-carrier-protein]:malonyl-[acyl-carrier-protein] C-acyltransferase (decarboxylating) (EC 2.3.1.179, 2.3.1.180, 2.3.1.41, 2.3.1.85, 2.3.1.86), encoded by C8J_0417.
- H(+) + NADH(2-) + trans-Dodec-2-enoyl-[acp] <=> a dodecanoyl-[acp] + NAD(+) in the intracellular. Dodecanoyl-[acyl-carrier protein]:malonyl-CoA C-acyltransferase(decarboxylating, oxoacyl- and enoyl-reducing) (EC 1.3.1.9, 2.3.1.86), encoded by C8J_1314.
- H(+) + trans-Dodec-2-enoyl-[acp] + NADPH <=> NADP(+) + a dodecanoyl-[acp] in the intracellular. Dodecanoyl-[acyl-carrier protein]: malonyl-CoA C-acyltransferase(decarboxylating, oxoacyl- and enoyl-reducing and thioester-hydrolysing) (EC 1.3.1.10, 2.3.1.85), encoded by C8J_1314.
- H(+) + trans-Dec-2-enoyl-[acp] + NADPH <=> decanoyl-[acyl-carrier protein] + NADP(+) in the intracellular. Decanoyl-[acyl-carrier protein]:malonyl-CoA C-acyltransferase(decarboxylating, oxoacyl- and enoyl-reducing and thioester-hydrolysing) (EC 1.3.1.10, 2.3.1.85), encoded by C8J_1314.
- CO(2) + 3-Oxododecanoyl-[acp] + holo-[acyl-carrier protein] <=> decanoyl-[acyl-carrier protein] + carboxyacetyl-[acyl-carrier protein] in the intracellular. Decanoyl-[acyl-carrier protein]:malonyl-[acyl-carrier-protein] C-acyltransferase (decarboxylating) (EC 2.3.1.179, 2.3.1.180, 2.3.1.41, 2.3.1.85, 2.3.1.86), encoded by C8J_0417.
- H(+) + NADH(2-) + trans-Dec-2-enoyl-[acp] <=> decanoyl-[acyl-carrier protein] + NAD(+) in the intracellular. Decanoyl-[acyl-carrier protein]:malonyl-CoA C-acyltransferase(decarboxylating, oxoacyl- and enoyl-reducing) (EC 1.3.1.9, 2.3.1.86), encoded by C8J_1314.
- H(+) + NADH(2-) + trans-Tetradec-2-enoyl-[acp] <=> myristoyl-[acyl-carrier protein] + NAD(+) in the intracellular. Tetradecanoyl-[acyl-carrier protein]:malonyl-CoA C-acyltransferase(decarboxylating, oxoacyl- and enoyl-reducing) (EC 1.3.1.9, 2.3.1.86), encoded by C8J_1314.
- H(+) + NADH(2-) + trans-Oct-2-enoyl-[acp] <=> NAD(+) + octanoyl-[acyl-carrier protein] in the intracellular. Octanoyl-[acyl-carrier protein]:malonyl-CoA C-acyltransferase(decarboxylating, oxoacyl- and enoyl-reducing) (EC 1.3.1.9, 2.3.1.86), encoded by C8J_1314.
- H(+) + NADH(2-) + trans-Hex-2-enoyl-[acp] <=> Hexanoyl-[acp] + NAD(+) in the intracellular. Hexanoyl-[acyl-carrier protein]:malonyl-CoA C-acyltransferase(decarboxylating, oxoacyl- and enoyl-reducing) (EC 1.3.1.9, 2.3.1.86), encoded by C8J_1314.
- CO(2) + 3-Oxooctanoyl-[acp] + holo-[acyl-carrier protein] <=> carboxyacetyl-[acyl-carrier protein] + Hexanoyl-[acp] in the intracellular. hexanoyl-[acyl-carrier protein]:malonyl-[acyl-carrier-protein] C-acyltransferase (decarboxylating) (EC 2.3.1.179, 2.3.1.180, 2.3.1.41, 2.3.1.85, 2.3.1.86), encoded by C8J_0417.
- H(+) + trans-Hex-2-enoyl-[acp] + NADPH <=> Hexanoyl-[acp] + NADP(+) in the intracellular. Hexanoyl-[acyl-carrier protein]:oxoacyl- and enoyl-reducing and thioester-hydrolysing) (EC 1.3.1.10, 2.3.1.85), encoded by C8J_1314.
- H(+) + trans-Oct-2-enoyl-[acp] + NADPH <=> NADP(+) + octanoyl-[acyl-carrier protein] in the intracellular. Octanoyl-[acyl-carrier protein]:malonyl-CoA C-acyltransferase(decarboxylating, oxoacyl- and enoyl-reducing and thioester-hydrolysing) (EC 1.3.1.10, 2.3.1.85), encoded by C8J_1314.
- H(+) + But-2-enoyl-[acyl-carrier protein] + NADPH <=> Butyryl-[acp] + NADP(+) in the intracellular. Butyryl-[acyl-carrier protein]:malonyl-CoA C-acyltransferase(decarboxylating, oxoacyl- and enoyl-reducing and thioester-hydrolysing) (EC 1.3.1.10), encoded by C8J_1314.
- CO(2) + 3-Oxohexanoyl-[acp] + holo-[acyl-carrier protein] <=> carboxyacetyl-[acyl-carrier protein] + Butyryl-[acp] in the intracellular. butyryl-[acyl-carrier protein]:malonyl-[acyl-carrier-protein] C-acyltransferase (decarboxylating) (EC 2.3.1.179, 2.3.1.180, 2.3.1.41, 2.3.1.85, 2.3.1.86), encoded by C8J_0417.
- H(+) + NADH(2-) + But-2-enoyl-[acyl-carrier protein] <=> Butyryl-[acp] + NAD(+) in the intracellular. Butyryl-[acyl-carrier protein]:malonyl-CoA C-acyltransferase(decarboxylating, oxoacyl- and enoyl-reducing) (EC 1.3.1.9, 2.3.1.86), encoded by C8J_1314.
- CO(2) + 3-Oxodecanoyl-[acp] + holo-[acyl-carrier protein] <=> carboxyacetyl-[acyl-carrier protein] + octanoyl-[acyl-carrier protein] in the intracellular. Octanoyl-[acyl-carrier protein]:malonyl-[acyl-carrier-protein] C-acyltransferase (decarboxylating) (EC 2.3.1.179, 2.3.1.180, 2.3.1.41, 2.3.1.85, 2.3.1.86), encoded by C8J_0417.
- CoA + carboxyacetyl-[acyl-carrier protein] <=> malonyl-CoA(5-) + holo-[acyl-carrier protein] in the intracellular. Malonyl-CoA:[acyl-carrier-protein] S-malonyltransferase (EC 2.3.1.0, 2.3.1.39, 2.3.1.85, 2.3.1.86), encoded by C8J_0109.
- H(+) + malonyl-CoA(5-) + ADP + phosphate <=> acetyl-CoA(4-) + ATP + bicarbonate in the intracellular. Acetyl-CoA:carbon-dioxide ligase (ADP-forming) (EC 6.4.1.2), encoded by C8J_0120 or C8J_0418 or C8J_1233 or C8J_1234.